Pathway: Metabolic pathways - Borrelia parkeri (part 1 of 2)
KEGG pathway bpak01100
Organism: Borrelia parkeri (Prokaryotes > Bacteria > Spirochaetota > Borrelia)
Projected from a reference pathway through KEGG orthologs, so not all of it need apply to this organism.
Class: Pathway map

[Glycolysis, core module involving three-carbon compounds (module M00002, complete in this genome)]
(1) Glycerone phosphate <=> D-Glyceraldehyde 3-phosphate. D-Glyceraldehyde 3-phosphate <=> Glycerone phosphate (R01015, EC 5.3.1.1). Catalysed by triosephosphate isomerase (TIM): tpiA (X966_00270).
(2) D-Glyceraldehyde 3-phosphate <=> 3-Phospho-D-glyceroyl phosphate. D-Glyceraldehyde 3-phosphate + Orthophosphate + NAD+ <=> 3-Phospho-D-glyceroyl phosphate + NADH + H+ (R01061, EC 1.2.1.12). Catalysed by glyceraldehyde 3-phosphate dehydrogenase (phosphorylating): X966_00280.
(3) 3-Phospho-D-glyceroyl phosphate <=> 3-Phospho-D-glycerate. ATP + 3-Phospho-D-glycerate <=> ADP + 3-Phospho-D-glyceroyl phosphate (R01512, EC 2.7.2.3). Catalysed by phosphoglycerate kinase: pgk (X966_00275).
(4) 3-Phospho-D-glycerate <=> 2-Phospho-D-glycerate. 2-Phospho-D-glycerate <=> 3-Phospho-D-glycerate (R01518, EC 5.4.2.11). Catalysed by 2,3-bisphosphoglycerate-dependent phosphoglycerate mutase: gpmA (X966_03345).
(5) 2-Phospho-D-glycerate <=> Phosphoenolpyruvate. 2-Phospho-D-glycerate <=> Phosphoenolpyruvate + H2O (R00658, EC 4.2.1.11). Catalysed by enolase 1/2/3: eno (X966_01680).
(6) Phosphoenolpyruvate <=> Pyruvate. ATP + Pyruvate <=> ADP + Phosphoenolpyruvate (R00200, EC 2.7.1.40). Catalysed by pyruvate kinase: X966_01735.

[Pyrimidine ribonucleotide biosynthesis, UMP => UDP/UTP,CDP/CTP (module M00052, complete in this genome)]
(1) UMP <=> UDP. ATP + UMP <=> ADP + UDP (R00158, EC 2.7.4.22). Catalysed by uridylate kinase: X966_02895.
(2) UDP <=> UTP. ATP + UDP <=> ADP + UTP (R00156, EC 2.7.4.6). Catalysed by nucleoside-diphosphate kinase: X966_02340.
(3) UTP <=> CTP. ATP + UTP + Ammonia <=> ADP + Orthophosphate + CTP (R00571, EC 6.3.4.2). Catalysed by CTP synthase: pyrG (X966_02915). Alternatively: ATP + UTP + L-Glutamine + H2O <=> ADP + Orthophosphate + CTP + L-Glutamate (R00573, EC 6.3.4.2). Catalysed by CTP synthase: pyrG.
(4) CTP <=> CDP. ATP + CDP <=> ADP + CTP (R00570, EC 2.7.4.6). Catalysed by nucleoside-diphosphate kinase: X966_02340.

[Pentose phosphate pathway, oxidative phase, glucose-6P => ribulose-5P (module M00006, complete in this genome)]
(1) beta-D-Glucose 6-phosphate <=> D-Glucono-1,5-lactone 6-phosphate. beta-D-Glucose 6-phosphate + NADP+ <=> D-Glucono-1,5-lactone 6-phosphate + NADPH + H+ (R02736, EC 1.1.1.363, 1.1.1.49). Catalysed by glucose-6-phosphate 1-dehydrogenase: X966_03235. Alternatively: beta-D-Glucose 6-phosphate + NAD+ <=> D-Glucono-1,5-lactone 6-phosphate + NADH + H+ (R10907, EC 1.1.1.363). Catalysed by glucose-6-phosphate 1-dehydrogenase: X966_03235.
(2) D-Glucono-1,5-lactone 6-phosphate <=> 6-Phospho-D-gluconate. D-Glucono-1,5-lactone 6-phosphate + H2O <=> 6-Phospho-D-gluconate (R02035, EC 3.1.1.31). Catalysed by 6-phosphogluconolactonase: X966_01105.
(3) 6-Phospho-D-gluconate <=> D-Ribulose 5-phosphate. 6-Phospho-D-gluconate + NADP+ <=> D-Ribulose 5-phosphate + CO2 + NADPH + H+ (R01528, EC 1.1.1.44). Catalysed by 6-phosphogluconate dehydrogenase: X966_02830. Alternatively: 6-Phospho-D-gluconate + NAD+ <=> D-Ribulose 5-phosphate + CO2 + NADH + H+ (R10221, EC 1.1.1.343). Catalysed by 6-phosphogluconate dehydrogenase: X966_02830.

[Coenzyme A biosynthesis, pantothenate => CoA (module M00120, complete in this genome)]
(1) Pantothenate <=> D-4'-Phosphopantothenate. ATP + Pantothenate <=> ADP + D-4'-Phosphopantothenate (R03018, EC 2.7.1.33). Catalysed by type III pantothenate kinase: X966_02645.
(2) D-4'-Phosphopantothenate <=> (R)-4'-Phosphopantothenoyl-L-cysteine. CTP + D-4'-Phosphopantothenate + L-Cysteine <=> CMP + Diphosphate + (R)-4'-Phosphopantothenoyl-L-cysteine (R04231, EC 6.3.2.5). Catalysed by phosphopantothenoylcysteine decarboxylase / phosphopantothenate---cysteine ligase: X966_04180.
(3) (R)-4'-Phosphopantothenoyl-L-cysteine <=> Pantetheine 4'-phosphate. (R)-4'-Phosphopantothenoyl-L-cysteine <=> Pantetheine 4'-phosphate + CO2 (R03269, EC 4.1.1.36). Catalysed by phosphopantothenoylcysteine decarboxylase / phosphopantothenate---cysteine ligase: X966_04180.
(4) Pantetheine 4'-phosphate <=> Dephospho-CoA. ATP + Pantetheine 4'-phosphate <=> Diphosphate + Dephospho-CoA (R03035, EC 2.7.7.3). Catalysed by pantetheine-phosphate adenylyltransferase: X966_03575.
(5) Dephospho-CoA <=> CoA. ATP + Dephospho-CoA <=> ADP + CoA (R00130, EC 2.7.1.24). Catalysed by dephospho-CoA kinase: X966_02760.

[Adenine ribonucleotide biosynthesis, IMP => ADP,ATP (module M00049, complete in this genome)]
(1) IMP <=> N6-(1,2-Dicarboxyethyl)-AMP. GTP + IMP + L-Aspartate <=> GDP + Orthophosphate + N6-(1,2-Dicarboxyethyl)-AMP (R01135, EC 6.3.4.4). Catalysed by adenylosuccinate synthase: X966_02100.
(2) N6-(1,2-Dicarboxyethyl)-AMP <=> AMP. N6-(1,2-Dicarboxyethyl)-AMP <=> Fumarate + AMP (R01083, EC 4.3.2.2). Catalysed by adenylosuccinate lyase: X966_02105.
(3) AMP <=> ADP. ATP + AMP <=> 2 ADP (R00127, EC 2.7.4.3). Catalysed by adenylate kinase: X966_02060.
(4) ADP <=> ATP. ATP + NDP <=> ADP + Nucleoside triphosphate (R00331, EC 2.7.4.6). Catalysed by nucleoside-diphosphate kinase: X966_02340.

[Phosphate acetyltransferase-acetate kinase pathway, acetyl-CoA => acetate (module M00579, complete in this genome)]
(1) Acetyl-CoA <=> Acetyl phosphate. Acetyl-CoA + Orthophosphate <=> CoA + Acetyl phosphate (R00230, EC 2.3.1.8). Catalysed by phosphate acetyltransferase: X966_02975.
(2) Acetyl phosphate <=> Acetate. ATP + Acetate <=> ADP + Acetyl phosphate (R00315, EC 2.7.2.1). Catalysed by acetate kinase: X966_03160.

[Glycolysis (Embden-Meyerhof pathway), glucose => pyruvate (module M00001, partly present)]
(1) alpha-D-Glucose <=> alpha-D-Glucose 6-phosphate. Reaction R01786 or R02189 or R09085. No gene is listed for this step.
(2) alpha-D-Glucose 6-phosphate <=> D-Fructose 6-phosphate (R13199, EC 5.3.1.9). Catalysed by glucose-6-phosphate isomerase: pgi (X966_03725).
(3) D-Fructose 6-phosphate <=> D-Fructose 1,6-bisphosphate. ATP + D-Fructose 6-phosphate <=> ADP + D-Fructose 1,6-bisphosphate (R00756, EC 2.7.1.11). Catalysed by 6-phosphofructokinase 1: X966_03710.
(4) D-Fructose 1,6-bisphosphate <=> Glycerone phosphate + D-Glyceraldehyde 3-phosphate (R01068, EC 4.1.2.13). Catalysed by fructose-bisphosphate aldolase, class II: X966_02225.
(5) Glycerone phosphate <=> D-Glyceraldehyde 3-phosphate. Reaction R01015 (tpiA), as in step 1 of module M00002.
(6) D-Glyceraldehyde 3-phosphate <=> 3-Phospho-D-glyceroyl phosphate. Reaction R01061 (X966_00280), as in step 2 of module M00002.
(7) 3-Phospho-D-glyceroyl phosphate <=> 3-Phospho-D-glycerate. Reaction R01512 (pgk), as in step 3 of module M00002.
(8) 3-Phospho-D-glycerate <=> 2-Phospho-D-glycerate. Reaction R01518 (gpmA), as in step 4 of module M00002.
(9) 2-Phospho-D-glycerate <=> Phosphoenolpyruvate. Reaction R00658 (eno), as in step 5 of module M00002.
(10) Phosphoenolpyruvate <=> Pyruvate. Reaction R00200 (X966_01735), as in step 6 of module M00002.

[Pentose phosphate pathway (Pentose phosphate cycle) (module M00004, partly present)]
(1) beta-D-Glucose 6-phosphate <=> D-Glucono-1,5-lactone 6-phosphate. Reaction R02736 (X966_03235), as in step 1 of module M00006. Alternatively: Reaction R10907 (X966_03235), as in step 1 of module M00006.
(2) D-Glucono-1,5-lactone 6-phosphate <=> 6-Phospho-D-gluconate. Reaction R02035 (X966_01105), as in step 2 of module M00006.
(3) 6-Phospho-D-gluconate <=> D-Ribulose 5-phosphate. Reaction R01528 (X966_02830), as in step 3 of module M00006. Alternatively: Reaction R10221 (X966_02830), as in step 3 of module M00006.
(4) D-Ribulose 5-phosphate <=> D-Xylulose 5-phosphate. Reaction R01529. No gene is listed for this step.
(5) From the product of step 3: D-Ribulose 5-phosphate <=> D-Ribose 5-phosphate. D-Ribose 5-phosphate <=> D-Ribulose 5-phosphate (R01056, EC 5.3.1.6). Catalysed by ribose 5-phosphate isomerase A: X966_03340.
(6) D-Ribose 5-phosphate + D-Xylulose 5-phosphate <=> Sedoheptulose 7-phosphate + D-Glyceraldehyde 3-phosphate. Reaction R01641. No gene is listed for this step.
(7) Sedoheptulose 7-phosphate + D-Glyceraldehyde 3-phosphate <=> D-Erythrose 4-phosphate + D-Fructose 6-phosphate. Reaction R08575. No gene is listed for this step.
(8) D-Erythrose 4-phosphate + D-Xylulose 5-phosphate <=> D-Fructose 6-phosphate + D-Glyceraldehyde 3-phosphate. Reaction R01067. No gene is listed for this step.
(9) D-Fructose 6-phosphate <=> alpha-D-Glucose 6-phosphate. Reaction R13199 (pgi), as in step 2 of module M00001.
(10) alpha-D-Glucose 6-phosphate <=> beta-D-Glucose 6-phosphate (R02739, EC 5.3.1.9). Catalysed by glucose-6-phosphate isomerase: pgi.

[C5 isoprenoid biosynthesis, mevalonate pathway (module M00095, partly present)]
(1) Acetyl-CoA <=> Acetoacetyl-CoA. 2 Acetyl-CoA <=> CoA + Acetoacetyl-CoA (R00238, EC 2.3.1.9). Catalysed by acetyl-CoA C-acetyltransferase: X966_00535.
(2) Acetoacetyl-CoA + Acetyl-CoA <=> (S)-3-Hydroxy-3-methylglutaryl-CoA. (S)-3-Hydroxy-3-methylglutaryl-CoA + CoA <=> Acetyl-CoA + H2O + Acetoacetyl-CoA (R01978, EC 2.3.3.10). Catalysed by hydroxymethylglutaryl-CoA synthase: X966_03470.
(3) (S)-3-Hydroxy-3-methylglutaryl-CoA <=> (R)-Mevalonate. Reaction R02082. No gene is listed for this step.
(4) (R)-Mevalonate <=> (R)-5-Phosphomevalonate. ATP + (R)-Mevalonate <=> ADP + (R)-5-Phosphomevalonate (R02245, EC 2.7.1.36). Catalysed by mevalonate kinase: X966_03495.
(5) (R)-5-Phosphomevalonate <=> (R)-5-Diphosphomevalonate. ATP + (R)-5-Phosphomevalonate <=> ADP + (R)-5-Diphosphomevalonate (R03245, EC 2.7.4.2). Catalysed by phosphomevalonate kinase: X966_03490.
(6) (R)-5-Diphosphomevalonate <=> Isopentenyl diphosphate. ATP + (R)-5-Diphosphomevalonate <=> ADP + Orthophosphate + Isopentenyl diphosphate + CO2 (R01121, EC 4.1.1.33). Catalysed by diphosphomevalonate decarboxylase: X966_03485.
(7) Isopentenyl diphosphate <=> Dimethylallyl diphosphate (R01123, EC 5.3.3.2). Catalysed by isopentenyl-diphosphate Delta-isomerase: X966_03475.

[Deoxyribonucleotide biosynthesis, ADP/GDP/CDP/UDP => dATP/dGTP/dCTP/dUTP (module M00053, partly present)]
(1) ADP <=> dADP. Reaction R02017. No gene is listed for this step.
(2) dADP <=> dATP. ATP + dADP <=> ADP + dATP (R01137, EC 2.7.4.6). Catalysed by nucleoside-diphosphate kinase: X966_02340.
(3) New starting compound: GDP <=> dGDP. Reaction R02019. No gene is listed for this step.
(4) dGDP <=> dGTP. ATP + dGDP <=> ADP + dGTP (R01857, EC 2.7.4.6). Catalysed by nucleoside-diphosphate kinase: X966_02340.
(5) New starting compound: CDP <=> dCDP. Reaction R02024. No gene is listed for this step.
(6) dCDP <=> dCTP. ATP + dCDP <=> ADP + dCTP (R02326, EC 2.7.4.6). Catalysed by nucleoside-diphosphate kinase: X966_02340.
(7) New starting compound: UDP <=> dUDP. Reaction R02018. No gene is listed for this step.
(8) dUDP <=> dUTP. ATP + dUDP <=> ADP + dUTP (R02331, EC 2.7.4.6). Catalysed by nucleoside-diphosphate kinase: X966_02340.

[C1-unit interconversion, prokaryotes (module M00140, partly present)]
(1) Tetrahydrofolate <=> 5,10-Methylenetetrahydrofolate. 5,10-Methylenetetrahydrofolate + Glycine + H2O <=> Tetrahydrofolate + L-Serine (R00945, EC 2.1.2.1). Catalysed by glycine hydroxymethyltransferase: X966_03035.
(2) 5,10-Methylenetetrahydrofolate <=> 5,10-Methenyltetrahydrofolate. 5,10-Methylenetetrahydrofolate + NADP+ <=> 5,10-Methenyltetrahydrofolate + NADPH (R01220, EC 1.5.1.5). Catalysed by methylenetetrahydrofolate dehydrogenase (NADP+) / methenyltetrahydrofolate cyclohydrolase: X966_00130.
(3) 5,10-Methenyltetrahydrofolate <=> 10-Formyltetrahydrofolate. 5,10-Methenyltetrahydrofolate + H2O <=> 10-Formyltetrahydrofolate + H+ (R01655, EC 3.5.4.9). Catalysed by methylenetetrahydrofolate dehydrogenase (NADP+) / methenyltetrahydrofolate cyclohydrolase: X966_00130.
(4) 10-Formyltetrahydrofolate <=> Tetrahydrofolate. Reaction R00943. No gene is listed for this step.

[Cysteine biosynthesis, methionine => cysteine (module M00609, partly present)]
(1) L-Methionine <=> S-Adenosyl-L-methionine. Orthophosphate + Diphosphate + S-Adenosyl-L-methionine <=> ATP + L-Methionine + H2O (R00177, EC 2.5.1.6). Catalysed by S-adenosylmethionine synthetase: X966_01860.
(2) S-Adenosyl-L-methionine <=> S-Adenosyl-L-homocysteine. Reaction R10404. No gene is listed for this step.
(3) S-Adenosyl-L-homocysteine <=> S-Ribosyl-L-homocysteine. S-Adenosyl-L-homocysteine + H2O <=> S-Ribosyl-L-homocysteine + Adenine (R00194, EC 3.2.2.9). Catalysed by adenosylhomocysteine nucleosidase: X966_01855.
(4) S-Ribosyl-L-homocysteine <=> L-Homocysteine. S-Ribosyl-L-homocysteine <=> (S)-4,5-Dihydroxypentane-2,3-dione + L-Homocysteine (R01291, EC 4.4.1.21). Catalysed by S-ribosylhomocysteine lyase: X966_01865.
(5) L-Homocysteine <=> L-Cystathionine. Reaction R10305. No gene is listed for this step.
(6) L-Cystathionine <=> L-Cysteine. Reaction R01001. No gene is listed for this step.

[UDP-Glc biosynthesis, Glc => UDP-Glc (module M00549, partly present)]
(1) alpha-D-Glucose <=> alpha-D-Glucose 6-phosphate. Reaction R01786 or R02189. No gene is listed for this step.
(2) alpha-D-Glucose 6-phosphate <=> D-Glucose 1-phosphate. D-Glucose 1-phosphate <=> alpha-D-Glucose 6-phosphate (R00959, EC 5.4.2.2). Catalysed by phosphoglucomutase: X966_00020.
(3) D-Glucose 1-phosphate <=> UDP-glucose. UTP + D-Glucose 1-phosphate <=> Diphosphate + UDP-glucose (R00289, EC 2.7.7.9). Catalysed by UTP--glucose-1-phosphate uridylyltransferase: X966_00015, X966_01010.

[GDP-Man biosynthesis, Fru-6P => GDP-Man (module M01000, partly present)]
(1) D-Fructose 6-phosphate <=> D-Mannose 6-phosphate. D-Mannose 6-phosphate <=> D-Fructose 6-phosphate (R00772, EC 5.3.1.8). Catalysed by mannose-6-phosphate isomerase: X966_02015.
(2) D-Mannose 6-phosphate <=> D-Mannose 1-phosphate (R01818, EC 5.4.2.8). Catalysed by phosphomannomutase: X966_04300.
(3) D-Mannose 1-phosphate <=> GDP-mannose. Reaction R00885. No gene is listed for this step.

[Further reactions]
* 3-Oxohexanoyl-CoA <=> Butanoyl-CoA + Acetyl-CoA. Acetyl-CoA + Butanoyl-CoA <=> CoA + 3-Oxohexanoyl-CoA (R01177, EC 2.3.1.9). Catalysed by acetyl-CoA C-acetyltransferase: X966_00535.
* D-Erythrose 4-phosphate + Glycerone phosphate <=> Sedoheptulose 1,7-bisphosphate. Sedoheptulose 1,7-bisphosphate <=> Glycerone phosphate + D-Erythrose 4-phosphate (R01829, EC 4.1.2.13). Catalysed by fructose-bisphosphate aldolase, class II: X966_02225.
* 5'-Methylthioadenosine <=> 5-Methylthio-D-ribose. 5'-Methylthioadenosine + H2O <=> Adenine + 5-Methylthio-D-ribose (R01401, EC 3.2.2.9). Catalysed by adenosylhomocysteine nucleosidase: X966_01855.
* 5'-Methylthioadenosine <=> S-Methyl-5-thio-D-ribose 1-phosphate. 5'-Methylthioadenosine + Orthophosphate <=> Adenine + S-Methyl-5-thio-D-ribose 1-phosphate (R01402, EC 2.4.2.28). Catalysed by purine-nucleoside/S-methyl-5'-thioadenosine phosphorylase / adenosine deaminase: X966_02365.
* 1-(5'-Phosphoribosyl)-5-amino-4-(N-succinocarboxamide)-imidazole <=> 1-(5'-Phosphoribosyl)-5-amino-4-imidazolecarboxamide. 1-(5'-Phosphoribosyl)-5-amino-4-(N-succinocarboxamide)-imidazole <=> Fumarate + 1-(5'-Phosphoribosyl)-5-amino-4-imidazolecarboxamide (R04559, EC 4.3.2.2). Catalysed by adenylosuccinate lyase: X966_02105.
* L-Glutamate <=> L-Glutamyl-tRNA(Glu). tRNA(Glu) + L-Glutamate + ATP <=> L-Glutamyl-tRNA(Glu) + Diphosphate + AMP (R05578, EC 6.1.1.17). Catalysed by glutamyl-tRNA synthetase: X966_01840.
* 2-Phosphoglycolate <=> Glycolate. 2-Phosphoglycolate + H2O <=> Glycolate + Orthophosphate (R01334, EC 3.1.3.18). Catalysed by phosphoglycolate phosphatase: X966_03435.
* Guanosine <=> alpha-D-Ribose 1-phosphate. Guanosine + Orthophosphate <=> Guanine + alpha-D-Ribose 1-phosphate (R02147, EC 2.4.2.1). Catalysed by purine-nucleoside/S-methyl-5'-thioadenosine phosphorylase / adenosine deaminase: X966_02365.
* N-Succinyl-LL-2,6-diaminoheptanedioate <=> LL-2,6-Diaminoheptanedioate. N-Succinyl-LL-2,6-diaminoheptanedioate + H2O <=> Succinate + LL-2,6-Diaminoheptanedioate (R02734, EC 3.5.1.18). Catalysed by succinyl-diaminopimelate desuccinylase: X966_02885.
* Nicotinate D-ribonucleotide <=> Deamino-NAD+. ATP + Nicotinate D-ribonucleotide <=> Diphosphate + Deamino-NAD+ (R03005, EC 2.7.7.18). Catalysed by nicotinate-nucleotide adenylyltransferase: nadD (X966_04015).
* Deamino-NAD+ <=> NAD+. ATP + Deamino-NAD+ + L-Glutamine + H2O <=> AMP + Diphosphate + NAD+ + L-Glutamate (R00257, EC 6.3.5.1). Catalysed by NAD+ synthase (glutamine-hydrolysing): X966_02625.
* Anthraniloyl-CoA <=> 2-Methylquinolin-4-ol. Anthraniloyl-CoA + 2 Malonyl-CoA <=> 2-Methylquinolin-4-ol + 3 CO2 + 3 CoA (R12049, EC 2.3.1.-). Catalysed by acyl carrier protein: acpP (X966_03585).
* Adenosine <=> Inosine. Adenosine + H2O <=> Inosine + Ammonia (R01560, EC 3.5.4.4). Catalysed by purine-nucleoside/S-methyl-5'-thioadenosine phosphorylase / adenosine deaminase: X966_02365.
* Inosine <=> Hypoxanthine. Inosine + Orthophosphate <=> Hypoxanthine + alpha-D-Ribose 1-phosphate (R01863, EC 2.4.2.1). Catalysed by purine-nucleoside/S-methyl-5'-thioadenosine phosphorylase / adenosine deaminase: X966_02365.
* Thiamin monophosphate <=> Thiamine. Thiamin monophosphate + H2O <=> Thiamine + Orthophosphate (R02135, EC 3.1.3.100). Catalysed by ribosome biogenesis GTPase / thiamine phosphate phosphatase: X966_00485.
* dTMP <=> dTDP. ATP + dTMP <=> ADP + dTDP (R02094, EC 2.7.4.9). Catalysed by dTMP kinase: X966_04080.
* dTDP <=> dTTP. ATP + dTDP <=> ADP + dTTP (R02093, EC 2.7.4.6). Catalysed by nucleoside-diphosphate kinase: X966_02340.
* UDP-N-acetyl-alpha-D-glucosamine <=> UDP-N-acetyl-3-(1-carboxyvinyl)-D-glucosamine. Phosphoenolpyruvate + UDP-N-acetyl-alpha-D-glucosamine <=> UDP-N-acetyl-3-(1-carboxyvinyl)-D-glucosamine + Orthophosphate (R00660, EC 2.5.1.7). Catalysed by UDP-N-acetylglucosamine 1-carboxyvinyltransferase: X966_02390.
* UDP-N-acetyl-3-(1-carboxyvinyl)-D-glucosamine <=> UDP-N-acetylmuramate. UDP-N-acetylmuramate + NAD+ <=> UDP-N-acetyl-3-(1-carboxyvinyl)-D-glucosamine + NADH + H+ (R03191, EC 1.3.1.98). Catalysed by UDP-N-acetylmuramate dehydrogenase: X966_03020.
* UDP-N-acetyl-3-(1-carboxyvinyl)-D-glucosamine <=> UDP-N-acetylmuramate. UDP-N-acetylmuramate + NADP+ <=> UDP-N-acetyl-3-(1-carboxyvinyl)-D-glucosamine + NADPH + H+ (R03192, EC 1.3.1.98). Catalysed by UDP-N-acetylmuramate dehydrogenase: X966_03020.
* Carbamoyl phosphate <=> L-Citrulline. Carbamoyl phosphate + L-Ornithine <=> Orthophosphate + L-Citrulline (R01398, EC 2.1.3.3). Catalysed by ornithine carbamoyltransferase: X966_04340.
* GDP <=> GTP. ATP + GDP <=> ADP + GTP (R00330, EC 2.7.4.6). Catalysed by nucleoside-diphosphate kinase: X966_02340.
* sn-Glycerol 3-phosphate <=> 1-Acyl-sn-glycerol 3-phosphate. sn-Glycerol 3-phosphate + Acyl-CoA <=> 1-Acyl-sn-glycerol 3-phosphate + CoA (R00851, EC 2.3.1.15). Catalysed by glycerol-3-phosphate O-acyltransferase: X966_01640.
* 1-Acyl-sn-glycerol 3-phosphate <=> Phosphatidate. Phosphatidate + CoA <=> 1-Acyl-sn-glycerol 3-phosphate + Acyl-CoA (R02241, EC 2.3.1.51). Catalysed by 1-acyl-sn-glycerol-3-phosphate acyltransferase: X966_00185.
* Phosphatidate <=> CDP-diacylglycerol. CTP + Phosphatidate <=> Diphosphate + CDP-diacylglycerol (R01799, EC 2.7.7.41). Catalysed by phosphatidate cytidylyltransferase: X966_00585.
* Starch <=> D-Glucose 1-phosphate. Starch + Orthophosphate <=> Amylose + D-Glucose 1-phosphate (R02111, EC 2.4.1.1). Catalysed by 4-alpha-glucanotransferase: X966_00800.
* D-Glucose 1-phosphate <=> D-Glucose 6-phosphate (R08639, EC 5.4.2.2). Catalysed by phosphoglucomutase: X966_00020.
* UDP-glucuronate <=> UDP-D-galacturonate (R01385, EC 5.1.3.6). Catalysed by UDP-glucuronate 4-epimerase: X966_02220.
* Hexadecanoic acid <=> Palmitoyl-CoA. ATP + Hexadecanoic acid + CoA <=> AMP + Palmitoyl-CoA + Diphosphate (R01280, EC 6.2.1.3). Catalysed by long-chain-fatty-acid---CoA ligase: X966_00680, X966_02995.
* D-Ribose 5-phosphate <=> 5-Phospho-alpha-D-ribose 1-diphosphate. ATP + D-Ribose 5-phosphate <=> AMP + 5-Phospho-alpha-D-ribose 1-diphosphate (R01049, EC 2.7.6.1). Catalysed by ribose-phosphate pyrophosphokinase: X966_02745.
* CoA <=> Acyl-carrier protein. CoA + Apo-[acyl-carrier protein] <=> Adenosine 3',5'-bisphosphate + Acyl-carrier protein (R01625, EC 2.7.8.7). Catalysed by holo-[acyl-carrier protein] synthase: X966_00050.
* Propanoyl-CoA <=> Propanoyl phosphate. Propanoyl-CoA + Orthophosphate <=> Propanoyl phosphate + CoA (R00921, EC 2.3.1.8). Catalysed by phosphate acetyltransferase: X966_02975.
* L-Glutamate <=> D-Glutamate (R00260, EC 5.1.1.3). Catalysed by glutamate racemase: X966_00490.
* Pyridoxine <=> Pyridoxine phosphate. ATP + Pyridoxine <=> ADP + Pyridoxine phosphate (R01909, EC 2.7.1.35). Catalysed by pyridoxine kinase: X966_03935.
* Ammonia <=> Carbamoyl phosphate. ATP + Ammonia + HCO3- <=> ADP + Carbamoyl phosphate + H2O (R00150, EC 2.7.2.2). Catalysed by carbamate kinase: X966_04350.
* alpha-D-Ribose 1,2-cyclic phosphate 5-phosphate <=> D-Ribose 1,5-bisphosphate. alpha-D-Ribose 1,2-cyclic phosphate 5-phosphate + H2O <=> D-Ribose 1,5-bisphosphate (R10205, EC 3.1.4.55). Catalysed by phosphoribosyl 1,2-cyclic phosphate phosphodiesterase: X966_02665.
* Pyruvate <=> (S)-Lactate. (S)-Lactate + NAD+ <=> Pyruvate + NADH + H+ (R00703, EC 1.1.1.27). Catalysed by L-lactate dehydrogenase: ldh (X966_00425).
* D-Alanine <=> D-Alanyl-D-alanine. ATP + 2 D-Alanine <=> ADP + Orthophosphate + D-Alanyl-D-alanine (R01150, EC 6.3.2.4). Catalysed by D-alanine-D-alanine ligase: X966_00965.
* Phosphoenolpyruvate <=> Pyruvate. Nucleoside triphosphate + Pyruvate <=> NDP + Phosphoenolpyruvate (R02320, EC 2.7.1.40). Catalysed by pyruvate kinase: X966_01735.
* D-Fructose 6-phosphate <=> D-Fructose 1,6-bisphosphate. Diphosphate + D-Fructose 6-phosphate <=> Orthophosphate + D-Fructose 1,6-bisphosphate (R00764, EC 2.7.1.90). Catalysed by diphosphate-dependent phosphofructokinase: X966_00100.
